AGORA2 Pseudomonas putida S12: Glycine, serine, alanine, and threonine metabolism
Organism: Pseudomonas putida S12
23 reactions and 44 genes.
Reactions are grouped by the subsystem they have in other AGORA2 strains.

1. aspartate kinase, irreversible (ASPKi)
   L-aspartate + ATP -> 4-Phospho-L-aspartate + ADP  (cytoplasm)
   Genes: 1215087.3.3908.peg

2. aspartate-semialdehyde dehydrogenase (ASAD), EC 1.2.1.11
   L-Aspartate 4-semialdehyde + NADP+ + phosphate <-> 4-Phospho-L-aspartate + H+ + NADPH  (cytoplasm)
   Genes: 1215087.3.1971_2.peg or 1215087.3.2197_2.peg or 1215087.3.5513_2.peg

3. Choline sulfate sulfohydrolase (CHOLSH), EC 3.1.6.6
   Choline sulfate + H2O -> Choline + H+ + sulfate  (cytoplasm)
   Genes: RPPX_RS08985

4. choline dehydrogenase (CHOLD), EC 1.1.1.-, 1.1.1.1
   Choline + NAD+ -> betaine aldehyde + H+ + NADH  (cytoplasm)
   Genes: RPPX_RS11185

5. betaine-aldehyde dehydrogenase (BETALDHx), EC 1.2.1.8
   betaine aldehyde + H2O + NAD+ -> glycine betaine + 2 H+ + NADH  (cytoplasm)
   Genes: RPPX_RS11190

6. betaine-aldehyde dehydrogenase (BETALDHy), EC 1.2.1.8
   betaine aldehyde + H2O + NADP+ -> glycine betaine + 2 H+ + NADPH  (cytoplasm)
   Genes: RPPX_RS11190

7. glycerate dehydrogenase (GLYD), EC 1.1.1.29
   H+ + 3-hydroxypyruvate + NADH <-> D-glycerate + NAD+  (cytoplasm)
   Genes: RPPX_RS15975 or RPPX_RS14040

8. Glycerate dehydrogenase (NADP) (GLYDy), EC 1.1.1.79, 1.1.1.81
   H+ + 3-hydroxypyruvate + NADPH <-> D-glycerate + NADP+  (cytoplasm)
   Genes: RPPX_RS15975 or RPPX_RS14040

9. homoserine dehydrogenase (NADH) (HSDx), EC 1.1.1.3
   L-homoserine + NAD+ <-> L-Aspartate 4-semialdehyde + H+ + NADH  (cytoplasm)
   Genes: 1215087.3.2976.peg or 1215087.3.66.peg

10. homoserine dehydrogenase (NADPH) (HSDy), EC 1.1.1.3
   L-homoserine + NADP+ <-> L-Aspartate 4-semialdehyde + H+ + NADPH  (cytoplasm)
   Genes: 1215087.3.2976.peg or 1215087.3.66.peg

11. homoserine kinase (HSK), EC 2.7.1.39
   ATP + L-homoserine -> ADP + H+ + O-phosphonato-L-homoserine(2-)  (cytoplasm)
   Genes: RPPX_RS08765

12. Threonine Synthase (THRS), EC 4.2.3.1
   H2O + O-phosphonato-L-homoserine(2-) -> phosphate + L-threonine  (cytoplasm)
   Genes: 1215087.3.2974.peg or 1215087.3.65.peg

13. Threonine Aldolase (THRAr), EC 4.1.2.5
   L-threonine <-> Acetaldehyde + Glycine  (cytoplasm)
   Genes: 1215087.3.908.peg

14. glycine-cleavage complex (GCCa), EC 1.4.4.2
   Glycine + H+ + Lipoylprotein -> S-Aminomethyldihydrolipoylprotein + CO2  (cytoplasm)
   Genes: RPPX_RS10525 or RPPX_RS04185

15. glycine cleavage complex (GCCb), EC 2.1.2.10
   S-Aminomethyldihydrolipoylprotein + 5,6,7,8-Tetrahydrofolate -> Dihydrolipolprotein + 5,10-Methylenetetrahydrofolate + Ammonium  (cytoplasm)
   Genes: (RPPX_RS04180 or RPPX_RS10520) and (RPPX_RS04195 or RPPX_RS10515)

16. glycine-cleavage complex (GCCc), EC 1.8.1.4
   Dihydrolipolprotein + NAD+ -> H+ + Lipoylprotein + NADH  (cytoplasm)
   Genes: RPPX_RS09675 or ((RPPX_RS10520 or RPPX_RS04180) and (RPPX_RS10525 or RPPX_RS04185)) or unknown genes and (RPPX_RS10520 or RPPX_RS04180))

17. Glycine Hydroxymethyltransferase, Reversible (GHMT2r), EC 2.1.2.1
   L-serine + 5,6,7,8-Tetrahydrofolate <-> Glycine + H2O + 5,10-Methylenetetrahydrofolate  (cytoplasm)
   Genes: 1215087.3.2980.peg or 1215087.3.910.peg

18. L-Threonine Deaminase (THRD_L), EC 4.3.1.19
   L-threonine -> 2-Oxobutanoate + Ammonium  (cytoplasm)
   Genes: 1215087.3.2229_3.peg or 1215087.3.4263_1.peg or 1215087.3.4403_2.peg or 1215087.3.5447_3.peg

19. 3-Phospho-D-glycerateNAD+ 2-oxidoreductase (PGCDr), EC 1.1.1.95
   3-Phospho-D-glycerate + NAD+ <-> 3-phosphonatooxypyruvate(3-) + H+ + NADH  (cytoplasm)
   Genes: 1215087.3.1297.peg or 1215087.3.2865.peg or 1215087.3.3598.peg or 1215087.3.4762.peg or 1215087.3.5441.peg or 1215087.3.663.peg

20. Phosphoserine Transaminase (PSERT), EC 2.6.1.52
   3-phosphonatooxypyruvate(3-) + L-glutamate -> 2-Oxoglutarate + O-Phospho-L-serine  (cytoplasm)
   Genes: 1215087.3.5530_2.peg

21. Phosphoserine Phosphatase (L-Serine) (PSP_L), EC 3.1.3.3
   H2O + O-Phospho-L-serine -> phosphate + L-serine  (cytoplasm)
   Genes: 1215087.3.142_4.peg or 1215087.3.2350_4.peg or 1215087.3.2769_4.peg or 1215087.3.5449_4.peg or 1215087.3.576_4.peg

22. sarcosine oxidase (SARCOX), EC 1.5.3.1
   H2O + O2 + Sarcosine -> formaldehyde + Glycine + Hydrogen peroxide  (cytoplasm)
   Genes: RPPX_RS07655 and (RPPX_RS04965 or RPPX_RS07665)

23. d_Serine deaminase (SERD_D), EC 4.3.1.18
   D-serine -> Ammonium + Pyruvate  (cytoplasm)
   Genes: RPPX_RS24480

Genes: 1215087.3.1971_2.peg, 1215087.3.2197_2.peg, 1215087.3.5513_2.peg, 1215087.3.3908.peg, RPPX_RS11190, RPPX_RS11185, RPPX_RS08985, RPPX_RS10525, RPPX_RS04185, RPPX_RS04180, RPPX_RS10520, RPPX_RS04195, RPPX_RS10515, RPPX_RS09675, 1215087.3.2980.peg, 1215087.3.910.peg, RPPX_RS15975, RPPX_RS14040, 1215087.3.2976.peg, 1215087.3.66.peg, RPPX_RS08765, 1215087.3.1297.peg, 1215087.3.2865.peg, 1215087.3.3598.peg, 1215087.3.4762.peg, 1215087.3.5441.peg, 1215087.3.663.peg, 1215087.3.5530_2.peg, 1215087.3.142_4.peg, 1215087.3.2350_4.peg, 1215087.3.2769_4.peg, 1215087.3.5449_4.peg, 1215087.3.576_4.peg, RPPX_RS07655, RPPX_RS04965, RPPX_RS07665, RPPX_RS24480, 1215087.3.908.peg, 1215087.3.2229_3.peg, 1215087.3.4263_1.peg, 1215087.3.4403_2.peg, 1215087.3.5447_3.peg, 1215087.3.2974.peg, 1215087.3.65.peg